One subsystem of blankName (saracardoso/Metabolic_Models), a genome-scale metabolic model of Homo sapiens: 40 reactions and 25 genes.

1. MAR00859, EC 2.4.1.206
   LacCer pool + UDP-N-acetylglucosamine -> H+ + lc3Cer + UDP  (cytosol)
   Genes: B3GNT5

2. MAR00860, EC 2.4.1.86
   lc3Cer + UDP-galactose -> H+ + lc4Cer + UDP  (cytosol)
   Genes: B3GALT2 or B3GALT1 or B3GALT5 Closed in the default model.

3. MAR00864, EC 2.4.1.69
   GDP-L-fucose + lc4Cer -> GDP + H+ + IV2Fuc-Lc4Cer  (cytosol)
   Genes: FUT1 or FUT2 Closed in the default model.

4. MAR00867, EC 2.4.1.40
   IV2Fuc-Lc4Cer + UDP-N-acetyl-D-galactosamine -> H+ + type I A glycolipid + UDP  (cytosol)
   Genes: ABO Closed in the default model.

5. MAR00870, EC 2.4.1.65
   GDP-L-fucose + type I A glycolipid -> fucacgalfucgalacglcgalgluside heparan sulfate + GDP + H+  (cytosol)
   Genes: FUT5 or FUT6 or FUT3 Closed in the default model.

6. MAR00868, EC 2.4.1.37
   IV2Fuc-Lc4Cer + UDP-galactose -> H+ + type I B glycolipid + UDP  (cytosol)
   Genes: ABO Closed in the default model.

7. MAR00865, EC 2.4.1.87
   lc4Cer + UDP-galactose -> G00038 + H+ + UDP  (cytosol)
   Genes: GBGT1 Closed in the default model.

8. MAR00866, EC 2.4.1.69
   G00038 + GDP-L-fucose -> GDP + H+ + type I B glycolipid  (cytosol)
   Genes: FUT1 or FUT2 Closed in the default model.

9. MAR00875, EC 2.4.1.-
   lc3Cer + UDP-galactose -> H+ + paragloboside + UDP  (cytosol)
   Genes: B4GALT1 or B4GALT2 or B4GALT4 or B4GALT3

10. MAR00876, EC 2.4.99.10
   CMP-N-acetylneuraminate + paragloboside -> CMP + H+ + sialyl-3-paragloboside  (cytosol)
   Genes: ST3GAL6

11. MAR00877, EC 2.4.99.8
   CMP-N-acetylneuraminate + sialyl-3-paragloboside -> 3,8-LD1 + CMP + H+  (cytosol)
   Genes: ST8SIA1

12. MAR00878, EC 2.4.1.152, 2.4.1.-
   GDP-L-fucose + sialyl-3-paragloboside -> GDP + H+ + IV3NeuAc,III3Fuc-nLc4Cer  (cytosol)
   Genes: FUT9 or FUT7 or FUT4 Closed in the default model.

13. MAR00883, EC 2.4.1.69
   GDP-L-fucose + paragloboside -> GDP + H+ + IV2Fuc-nLc4Cer  (cytosol)
   Genes: FUT1 or FUT2 Closed in the default model.

14. MAR00884, EC 2.4.1.40
   IV2Fuc-nLc4Cer + UDP-N-acetyl-D-galactosamine -> H+ + type II A antigen + UDP  (cytosol)
   Genes: ABO Closed in the default model.

15. MAR00885, EC 2.4.1.-
   type II A antigen + UDP-galactose -> G00057 + H+ + UDP  (cytosol) Closed in the default model.

16. MAR00886, EC 2.4.1.69
   G00057 + GDP-L-fucose -> GDP + H+ + type III H glycolipid  (cytosol)
   Genes: FUT1 or FUT2 Closed in the default model.

17. MAR00887, EC 2.4.1.40
   type III H glycolipid + UDP-N-acetyl-D-galactosamine -> H+ + type III A glycolipid + UDP  (cytosol)
   Genes: ABO Closed in the default model.

18. MAR00889, EC 2.4.1.149, 2.4.1.-
   paragloboside + UDP-N-acetylglucosamine -> H+ + nLc5Cer + UDP  (cytosol)
   Genes: B3GNT2 or B4GAT1 or B3GNT4 or B3GNT3

19. MAR00890, EC 2.4.1.-
   nLc5Cer + UDP-galactose -> H+ + nLc6Cer + UDP  (cytosol)
   Genes: B4GALT1 or B4GALT2 or B4GALT4 or B4GALT3

20. MAR00891, EC 2.4.1.149, 2.4.1.-
   nLc6Cer + UDP-N-acetylglucosamine -> H+ + nLc7Cer + UDP  (cytosol)
   Genes: B3GNT2 or B4GAT1 or B3GNT4 or B3GNT3

21. MAR00892, EC 2.4.1.-
   nLc7Cer + UDP-galactose -> H+ + nLc8Cer + UDP  (cytosol)
   Genes: B3GNT3

22. MAR00893, EC 2.4.1.152, 2.4.1.65, 2.4.1.-
   GDP-L-fucose + nLc8Cer -> G00084 + GDP + H+  (cytosol)
   Genes: FUT5 or FUT6 or FUT3 or FUT9 or FUT4

23. MAR00894, EC 2.4.1.152, 2.4.1.65, 2.4.1.-
   G00084 + GDP-L-fucose -> G00085 + GDP + H+  (cytosol)
   Genes: FUT5 or FUT6 or FUT3 or FUT9 or FUT4

24. MAR00895, EC 2.4.1.152, 2.4.1.65, 2.4.1.-
   G00085 + GDP-L-fucose -> G00086 + GDP + H+  (cytosol)
   Genes: FUT5 or FUT6 or FUT3 or FUT9 or FUT4

25. MAR00898, EC 2.4.1.69
   GDP-L-fucose + nLc6Cer -> GDP + H+ + VI2Fuc-nLc6  (cytosol)
   Genes: FUT1 or FUT2 Closed in the default model.

26. MAR00899, EC 2.4.1.152, 2.4.1.65, 2.4.1.-
   GDP-L-fucose + VI2Fuc-nLc6 -> G00081 + GDP + H+  (cytosol)
   Genes: FUT5 or FUT6 or FUT3 or FUT9 or FUT4 Closed in the default model.

27. MAR00900, EC 2.4.1.152, 2.4.1.65, 2.4.1.-
   G00081 + GDP-L-fucose -> G00082 + GDP + H+  (cytosol)
   Genes: FUT5 or FUT6 or FUT3 or FUT9 or FUT4 Closed in the default model.

28. MAR00901, EC 2.4.1.37
   UDP-galactose + VI2Fuc-nLc6 -> G00083 + H+ + UDP  (cytosol)
   Genes: ABO Closed in the default model.

29. MAR00902, EC 2.4.1.40
   UDP-N-acetyl-D-galactosamine + VI2Fuc-nLc6 -> G00072 + H+ + UDP  (cytosol)
   Genes: ABO Closed in the default model.

30. MAR00903, EC 2.4.1.-
   G00072 + UDP-galactose -> G00073 + H+ + UDP  (cytosol) Closed in the default model.

31. MAR00904, EC 2.4.1.69
   G00073 + GDP-L-fucose -> G00074 + GDP + H+  (cytosol)
   Genes: FUT1 or FUT2 Closed in the default model.

32. MAR00905, EC 2.4.1.40
   G00074 + UDP-N-acetyl-D-galactosamine -> H+ + type IIIAb + UDP  (cytosol)
   Genes: ABO Closed in the default model.

33. MAR00906, EC 2.4.1.150
   nLc6Cer + UDP-N-acetylglucosamine -> G00077 + H+ + UDP  (cytosol)
   Genes: GCNT2

34. MAR00907, EC 2.4.1.-
   G00077 + UDP-galactose -> H+ + iso-nLc8Cer + UDP  (cytosol)

35. MAR00908, EC 2.4.1.69
   GDP-L-fucose + iso-nLc8Cer -> GDP + H+ + monofucosyllactoisooctaosylceramide  (cytosol)
   Genes: FUT1 or FUT2

36. MAR00909, EC 2.4.1.69
   GDP-L-fucose + monofucosyllactoisooctaosylceramide -> G00079 + GDP + H+  (cytosol)
   Genes: FUT1 or FUT2

37. MAR00910, EC 2.4.99.10
   CMP-N-acetylneuraminate + nLc6Cer -> CMP + H+ + VI3NeuAc-nLc6Cer  (cytosol)
   Genes: ST3GAL6 Closed in the default model.

38. MAR00911, EC 2.4.1.152, 2.4.1.65, 2.4.1.-
   GDP-L-fucose + nLc6Cer -> GDP + H+ + III3Fuc-nLc6Cer  (cytosol)
   Genes: FUT5 or FUT6 or FUT3 or FUT9 or FUT4 Closed in the default model.

39. MAR00873, EC 2.4.1.65
   G00040 + GDP + H+ -> GDP-L-fucose + type I B glycolipid  (cytosol)
   Genes: FUT5 or FUT6 or FUT3 Closed in the default model.

40. MAR00912, EC 2.4.1.23
   sphingosine + UDP-galactose <-> H+ + psychosine + UDP  (cytosol)

Subsystem: Glycosphingolipid biosynthesis-lacto and neolacto series